Cardiolipin Biosynthesis CL(i-15:0/i-16:0/i-18:0/i-24:0) (SMP0449167)

Organism: Homo sapiens
Category: Metabolite Pathway / Metabolic

Description:
Cardiolipin (CL) is an important component of the inner mitochondrial membrane where it constitutes about 20% of the total lipid composition. It is essential for the optimal function of numerous enzymes that are involved in mitochondrial energy metabolism (Wikipedia). Cardiolipin biosynthesis occurs mainly in the mitochondria, but there also exists an alternative synthesis route for CDP-diacylglycerol that takes place in the endoplasmic reticulum. This second route may supplement this pathway. All membrane-localized enzymes are coloured dark green in the image. First, dihydroxyacetone phosphate (or glycerone phosphate) from glycolysis is used by the cytosolic enzyme glycerol-3-phosphate dehydrogenase [NAD(+)] to synthesize sn-glycerol 3-phosphate. Second, the mitochondrial outer membrane enzyme glycerol-3-phosphate acyltransferase esterifies an acyl-group to the sn-1 position of sn-glycerol 3-phosphate to form 1-acyl-sn-glycerol 3-phosphate (lysophosphatidic acid or LPA). Third, the enzyme 1-acyl-sn-glycerol-3-phosphate acyltransferase converts LPA into phosphatidic acid (PA or 1,2-diacyl-sn-glycerol 3-phosphate) by esterifying an acyl-group to the sn-2 position of the glycerol backbone. PA is then transferred to the inner mitochondrial membrane to continue cardiolipin synthesis. Fourth, magnesium-dependent phosphatidate cytidylyltransferase catalyzes the conversion of PA into CDP-diacylglycerol. Fifth, CDP-diacylglycerol--glycerol-3-phosphate 3-phosphatidyltransferase synthesizes phosphatidylglycerophosphate (PGP). Sixth, phosphatidylglycerophosphatase and protein-tyrosine phosphatase dephosphorylates PGP to form phosphatidylglycerol (PG). Last, cardiolipin synthase catalyzes the synthesis of cardiolipin by transferring a phosphatidyl group from a second CDP-diacylglycerol to PG. It requires a divalent metal cation cofactor.

References:
PMID 16678169, PMID 21173190, PMID 16460752, PMID 24549054, PMID 7772607, PMID 14702039, PMID 17974005